blankName (saracardoso/Metabolic_Models): Beta oxidation of even-chain fatty acids (peroxisomal)
Organism: Homo sapiens
50 reactions and 9 genes.

1. MAR03053
   12,15,18,21-tetracosatetraenoyl-CoA + 11 CoA + 11 H2O + 11 NAD+ + 7 O2 → 12 acetyl-CoA + 11 H+ + 7 H2O2 + 11 NADH  (peroxisome) Closed in the default model.

2. MAR03054
   (9Z,12Z,15Z,18Z,21Z)-tetracosapentaenoyl-CoA + 11 CoA + 11 H2O + 11 NAD+ + 6 O2 → 12 acetyl-CoA + 11 H+ + 6 H2O2 + 11 NADH  (peroxisome) Closed in the default model.

3. MAR03055
   (9Z,12Z,15Z,18Z)-tetracosatetraenoyl-CoA + 11 CoA + 11 H2O + 11 NAD+ + 11 O2 → 12 acetyl-CoA + 3 H+ + 11 H2O2 + 11 NADH  (peroxisome) Closed in the default model.

4. MAR03057, EC 1.3.3.6
   hexacosanoyl-CoA + O2 → (2E)-hexacosenoyl-CoA + H2O2  (peroxisome)
   Genes: ACOX3 or ACOX1
   Evidence: PMID 7876265, 17458872
   MetaNetX MNXR124346

5. MAR03058, EC 4.2.1.17
   (2E)-hexacosenoyl-CoA + H2O → 3-hydroxyhexacosanoyl-CoA  (peroxisome)
   Genes: HADHA and EHHADH and ECI1 and ECI2
   Evidence: PMID 16385454, 8902629, 9089413
   MetaNetX MNXR124345

6. MAR03059, EC 1.1.1.35, 1.1.1.211
   3-hydroxyhexacosanoyl-CoA + NAD+ → 3-oxohexacosanoyl-CoA + H+ + NADH  (peroxisome)
   Genes: ACAA1 and EHHADH and HSD17B4
   Evidence: PMID 16385454, 8902629, 9089413
   MetaNetX MNXR124344

7. MAR03060, EC 2.3.1.16
   3-oxohexacosanoyl-CoA + CoA → acetyl-CoA + tetracosanoyl-CoA  (peroxisome)
   Genes: ACAA1 and MYO5B
   Evidence: PMID 1679347
   MetaNetX MNXR124343

8. MAR03062, EC 1.3.3.6
   O2 + tetracosanoyl-CoA → (2E)-tetracosenoyl-CoA + H2O2  (peroxisome)
   Genes: ACOX3 or ACOX1
   Rhea 40320, 40319

9. MAR03063, EC 4.2.1.17
   (2E)-tetracosenoyl-CoA + H2O → 3-hydroxytetracosanoyl-CoA  (peroxisome)
   Genes: HADHA and EHHADH and ECI1 and ECI2

10. MAR03064, EC 1.1.1.35, 1.1.1.211
   3-hydroxytetracosanoyl-CoA + NAD+ → 3-oxotetracosanoyl-CoA + H+ + NADH  (peroxisome)
   Genes: ACAA1 and EHHADH and HSD17B4

11. MAR03065, EC 2.3.1.16
   3-oxotetracosanoyl-CoA + CoA → acetyl-CoA + docosanoyl-CoA  (peroxisome)
   Genes: ACAA1 and MYO5B

12. MAR03066, EC 1.3.3.6
   docosanoyl-CoA + O2 → (2E)-docosenoyl-CoA + H2O2  (peroxisome)
   Genes: ACOX3 or ACOX1

13. MAR03067, EC 4.2.1.17
   (2E)-docosenoyl-CoA + H2O → 3-hydroxydocosanoyl-CoA  (peroxisome)
   Genes: HADHA and EHHADH and ECI1 and ECI2

14. MAR03068, EC 1.1.1.35, 1.1.1.211
   3-hydroxydocosanoyl-CoA + NAD+ → 3-oxodocosanoyl-CoA + H+ + NADH  (peroxisome)
   Genes: ACAA1 and EHHADH and HSD17B4

15. MAR03069, EC 2.3.1.16
   3-oxodocosanoyl-CoA + CoA → acetyl-CoA + eicosanoyl-CoA  (peroxisome)
   Genes: ACAA1 and MYO5B

16. MAR03070, EC 1.3.3.6
   eicosanoyl-CoA + O2 → (2E)-eicosenoyl-CoA + H2O2  (peroxisome)
   Genes: ACOX3 or ACOX1

17. MAR03071, EC 4.2.1.17
   (2E)-eicosenoyl-CoA + H2O → 3-hydroxyeicosanoyl-CoA  (peroxisome)
   Genes: HADHA and EHHADH and ECI1 and ECI2

18. MAR03072, EC 1.1.1.35, 1.1.1.211
   3-hydroxyeicosanoyl-CoA + NAD+ → 3-oxoeicosanoyl-CoA + H+ + NADH  (peroxisome)
   Genes: ACAA1 and EHHADH and HSD17B4

19. MAR03073, EC 2.3.1.16
   3-oxoeicosanoyl-CoA + CoA → acetyl-CoA + stearoyl-CoA  (peroxisome)
   Genes: ACAA1 and MYO5B

20. MAR03074, EC 1.3.3.6
   O2 + stearoyl-CoA → (2E)-octadecenoyl-CoA + H2O2  (peroxisome)
   Genes: ACOX3 or ACOX1

21. MAR03075, EC 4.2.1.17
   (2E)-octadecenoyl-CoA + H2O → 3-hydroxyoctadecanoyl-CoA  (peroxisome)
   Genes: HADHA and EHHADH and ECI1 and ECI2
   Rhea 35349, 35347; KEGG R07760

22. MAR03076, EC 1.1.1.35, 1.1.1.211
   3-hydroxyoctadecanoyl-CoA + NAD+ → 3-oxooctadecanoyl-CoA + H+ + NADH  (peroxisome)
   Genes: ACAA1 and EHHADH and HSD17B4
   Rhea 35276, 35275

23. MAR03077, EC 2.3.1.16
   3-oxooctadecanoyl-CoA + CoA → acetyl-CoA + palmitoyl-CoA  (peroxisome)
   Genes: ACAA1 and MYO5B

24. MAR03078, EC 1.3.3.6
   O2 + palmitoyl-CoA → (2E)-hexadecenoyl-CoA + H2O2  (peroxisome)
   Genes: ACOX3 or ACOX1
   Evidence: PMID 17603022, 6240978, 7876265
   MetaNetX MNXR95367

25. MAR03079, EC 4.2.1.17
   (2E)-hexadecenoyl-CoA + H2O → (S)-3-hydroxyhexadecanoyl-CoA  (peroxisome)
   Genes: HADHA and EHHADH and ECI1 and ECI2
   Evidence: PMID 8012501, 8188243
   KEGG R04738; MetaNetX MNXR97892

26. MAR03080, EC 1.1.1.35, 1.1.1.211
   (S)-3-hydroxyhexadecanoyl-CoA + NAD+ → 3-oxopalmitoyl-CoA + H+ + NADH  (peroxisome)
   Genes: ACAA1 and EHHADH and HSD17B4
   Evidence: PMID 10231530, 10329704, 1550553, 1651711, 7150615, 8188243, 8687463, 9553139
   KEGG R04737; MetaNetX MNXR100548

27. MAR03081, EC 2.3.1.16
   3-oxopalmitoyl-CoA + CoA → acetyl-CoA + myristoyl-CoA  (peroxisome)
   Genes: ACAA1 and MYO5B
   Evidence: PMID 10706581, 1121274, 1679347, 3194209, 6378901, 8241273
   KEGG R03991; MetaNetX MNXR95203

28. MAR03082, EC 1.3.3.6
   myristoyl-CoA + O2 → (2E)-tetradecenoyl-CoA + H2O2  (peroxisome)
   Genes: ACOX3 or ACOX1
   Evidence: PMID 17603022, 6240978, 7876265

29. MAR03083, EC 4.2.1.17
   (2E)-tetradecenoyl-CoA + H2O → (S)-3-hydroxytetradecanoyl-CoA  (peroxisome)
   Genes: HADHA and EHHADH and ECI1 and ECI2
   Evidence: PMID 8012501, 8188243
   KEGG R04740; MetaNetX MNXR97891

30. MAR03084, EC 1.1.1.35, 1.1.1.211
   (S)-3-hydroxytetradecanoyl-CoA + NAD+ → 3-oxotetradecanoyl-CoA + H+ + NADH  (peroxisome)
   Genes: ACAA1 and EHHADH and HSD17B4
   Evidence: PMID 10231530, 10329704, 1550553, 1651711, 7150615, 8188243, 8687463, 9553139
   KEGG R04739; MetaNetX MNXR100547

31. MAR03085, EC 2.3.1.16
   3-oxotetradecanoyl-CoA + CoA → acetyl-CoA + lauroyl-CoA  (peroxisome)
   Genes: ACAA1 and MYO5B
   Evidence: PMID 1121274, 1679347, 3194209, 6378901, 8241273
   KEGG R03858; MetaNetX MNXR95201

32. MAR03086, EC 1.3.3.6
   lauroyl-CoA + O2 → (2E)-dodecenoyl-CoA + H2O2  (peroxisome)
   Genes: ACOX3 or ACOX1
   Evidence: PMID 17603022, 6240978, 7876265
   MetaNetX MNXR95365

33. MAR03087, EC 4.2.1.17
   (2E)-dodecenoyl-CoA + H2O → (S)-3-hydroxydodecanoyl-CoA  (peroxisome)
   Genes: HADHA and EHHADH and ECI1 and ECI2
   Evidence: PMID 8012501, 8188243
   KEGG R04170; MetaNetX MNXR97890

34. MAR03088, EC 1.1.1.35, 1.1.1.211
   (S)-3-hydroxydodecanoyl-CoA + NAD+ → 3-oxododecanoyl-CoA + H+ + NADH  (peroxisome)
   Genes: ACAA1 and EHHADH and HSD17B4
   Evidence: PMID 10231530, 10329704, 1550553, 1651711, 7150615, 8188243, 8687463, 9553139
   KEGG R04741; MetaNetX MNXR100546

35. MAR03089, EC 2.3.1.16
   3-oxododecanoyl-CoA + CoA → acetyl-CoA + decanoyl-CoA  (peroxisome)
   Genes: ACAA1 and MYO5B
   Evidence: PMID 1121274, 1679347, 3194209, 6378901, 8241273
   Rhea 31185, 31183; KEGG R04742; MetaNetX MNXR95199, MNXR95200

36. MAR03090, EC 1.3.3.6
   decanoyl-CoA + O2 → (2E)-decenoyl-CoA + H2O2  (peroxisome)
   Genes: ACOX3 or ACOX1
   Evidence: PMID 17603022, 6240978, 7876265
   Rhea 40180, 40179; MetaNetX MNXR95364 Closed in the default model.

37. MAR03091, EC 4.2.1.17
   (2E)-decenoyl-CoA + H2O → (S)-hydroxydecanoyl-CoA  (peroxisome)
   Genes: HADHA and EHHADH and ECI1 and ECI2
   Evidence: PMID 8012501, 8188243
   KEGG R04744; MetaNetX MNXR97889

38. MAR03092, EC 1.1.1.35, 1.1.1.211
   (S)-hydroxydecanoyl-CoA + NAD+ → 3-oxodecanoyl-CoA + H+ + NADH  (peroxisome)
   Genes: ACAA1 and EHHADH and HSD17B4
   Evidence: PMID 10231530, 10329704, 1550553, 1651711, 7150615, 8188243, 8687463, 9553139
   KEGG R04743; MetaNetX MNXR100545

39. MAR03093, EC 2.3.1.16
   3-oxodecanoyl-CoA + CoA → acetyl-CoA + octanoyl-CoA  (peroxisome)
   Genes: ACAA1 and MYO5B
   Evidence: PMID 1121274, 1679347, 3194209, 6378901, 8241273
   Rhea 31089, 31087; KEGG R03778; MetaNetX MNXR95198

40. MAR03094, EC 1.3.3.6
   O2 + octanoyl-CoA → (2E)-octenoyl-CoA + H2O2  (peroxisome)
   Genes: ACOX3 or ACOX1
   Evidence: PMID 13295225, 3597357
   Rhea 40176, 40175

41. MAR03095, EC 4.2.1.17
   (2E)-octenoyl-CoA + H2O → (S)-hydroxyoctanoyl-CoA  (peroxisome)
   Genes: HADHA and EHHADH and ECI1 and ECI2
   Evidence: PMID 8012501, 8188243, 13295248
   KEGG R04746

42. MAR03096, EC 1.1.1.35, 1.1.1.211
   (S)-hydroxyoctanoyl-CoA + NAD+ → 3-oxooctanoyl-CoA + H+ + NADH  (peroxisome)
   Genes: ACAA1 and EHHADH and HSD17B4
   Evidence: PMID 10231530, 10329704, 1550553, 1651711, 7150615, 8188243, 8687463, 9553139, 8687463
   KEGG R04745

43. MAR03097, EC 2.3.1.16
   3-oxooctanoyl-CoA + CoA → acetyl-CoA + hexanoyl-CoA  (peroxisome)
   Genes: ACAA1 and MYO5B
   Evidence: PMID 1121274, 1679347, 3194209, 6378901, 8241273, 1550553
   Rhea 31205, 31203; KEGG R04747

44. MAR03098, EC 1.3.3.6
   hexanoyl-CoA + O2 → (2E)-hexenoyl-CoA + H2O2  (peroxisome)
   Genes: ACOX3 or ACOX1
   Evidence: PMID 13295225, 3597357
   Rhea 40312, 40311

45. MAR03099, EC 4.2.1.17
   (2E)-hexenoyl-CoA + H2O → (S)-hydroxyhexanoyl-CoA  (peroxisome)
   Genes: HADHA and EHHADH and ECI1 and ECI2
   Evidence: PMID 8012501, 8188243
   KEGG R04749

46. MAR03100, EC 1.1.1.35, 1.1.1.211
   (S)-hydroxyhexanoyl-CoA + NAD+ → 3-oxohexanoyl-CoA + H+ + NADH  (peroxisome)
   Genes: ACAA1 and EHHADH and HSD17B4
   Evidence: PMID 10231530, 10329704, 1550553, 1651711, 7150615, 8188243, 8687463, 9553139, 8687463
   KEGG R04748

47. MAR03101, EC 2.3.1.16
   3-oxohexanoyl-CoA + CoA → acetyl-CoA + butyryl-CoA  (peroxisome)
   Genes: ACAA1 and MYO5B
   Evidence: PMID 10806397, 1121274, 1679347, 1735445, 1979337, 2048733, 3194209, 6378901, 8241273, 1550553
   KEGG R01177

48. MAR03102, EC 1.3.3.6
   butyryl-CoA + O2 → crotonyl-CoA + H2O2  (peroxisome)
   Genes: ACOX3 or ACOX1
   Evidence: PMID 13295225, 3597357

49. MAR03103, EC 4.2.1.17
   crotonyl-CoA + H2O → (S)-3-hydroxybutyryl-CoA  (peroxisome)
   Genes: HADHA and EHHADH and ECI1 and ECI2
   Evidence: PMID 1735445, 8012501, 8188243, 13295248
   KEGG R03026

50. MAR03104, EC 1.1.1.35, 1.1.1.211
   (S)-3-hydroxybutyryl-CoA + NAD+ → acetoacetyl-CoA + H+ + NADH  (peroxisome)
   Genes: ACAA1 and EHHADH and HSD17B4
   Evidence: PMID 10231530, 10329704, 1651711, 1735445, 6773478, 7150615, 8188243, 8687463, 9553139, 8687463, 10231530
   KEGG R01975

Genes: ACOX3, ACOX1, HADHA, EHHADH, ECI1, ECI2, ACAA1, HSD17B4, MYO5B